One subsystem of Escherichia_29 (cgj-tang/MAMBO_MCMC_run), a genome-scale metabolic model of Escherichia coli MS 115-1: 3 reactions and 3 genes.
The model file names no subsystems; reactions are grouped by the subsystem or pathway that their identifiers have in BiGG, VMH, KEGG or MetaCyc, so a group may be only a fragment of its pathway.

reaction | equation | compartment | EC | gene rule | PMID
trans-2-Methyl-5-isopropylhexa-2,5-dienal dehydrogenase | H2O + NAD + trans-2-Methyl-5-isopropylhexa-2,5-dienal ⇌ NADH + 2 H+ + trans-2-Methyl-5-isopropylhexa-2,5-dienoic acid | cytosol_0 | 1.2.1.- | fig|749537.3.peg.1023 | -
cis-2-Methyl-5-isopropylhexa-2,5-dienal dehydrogenase | H2O + NAD + cis-2-Methyl-5-isopropylhexa-2,5-dienal ⇌ NADH + 2 H+ + cis-2-Methyl-5-isopropylhexa-2,5-dienoic acid | cytosol_0 | 1.2.1.- | fig|749537.3.peg.1023 | -
3-Isopropylbut-3-enoyl-CoA thioesterase | H2O + 3-Isopropylbut-3-enoyl-CoA ⇌ CoA + 2 H+ + 3-Isopropylbut-3-enoic acid | cytosol_0 | 3.1.2.- | (fig|749537.3.peg.2438) or (fig|749537.3.peg.40) | -

Genes: fig|749537.3.peg.1023, fig|749537.3.peg.2438, fig|749537.3.peg.40

Subsystem: Limonene and pinene degradation